Starch and sucrose metabolism in Gardnerella vaginalis
Subsystem of 2702.472 (emmamglass/bacterialvaginosis_interactions), a genome-scale metabolic model of Gardnerella vaginalis. It holds 9 reactions and 15 genes.
The model file names no subsystems; reactions are grouped by the subsystem or pathway that their identifiers have in BiGG, VMH, KEGG or MetaCyc, so a group may be only a fragment of its pathway.
The model names genes by KEGG entries, such as gvg:HMPREF0421_21288. These are probably homologs, not this organism's own genes.

1. 1,4-alpha-D-Glucan:orthophosphate alpha-D-glucosyltransferase, EC 2.4.1.1
   Amylose + Glucose-1-phosphate <-> Starch + Phosphate  (cytosol)
   Genes: gvg:HMPREF0421_21288 or gva:HMPREF0424_0610 or gvg:HMPREF0421_21227 or gva:HMPREF0424_1299 or gva:HMPREF0424_0251 or gva:HMPREF0424_0023 or gva:HMPREF0424_1298

2. maltose glucohydrolase, EC 3.2.1.20
   Maltose + H2O <-> 2 ALPHA-D-GLUCOSE  (cytosol)
   Genes: gwc:GWCH70_0704

3. R06088, EC 3.2.1.20, 3.2.1.26, 3.2.1.48
   H2O + Sucrose <-> FRUCTOSE + ALPHA-D-GLUCOSE  (cytosol)
   Genes: gwc:GWCH70_0704

4. Isomaltose 6-alpha-D-glucanohydrolase, EC 3.2.1.10
   Brachiose + H2O <-> beta-D-Glucose + ALPHA-D-GLUCOSE  (cytosol)
   Genes: gva:HMPREF0424_1332

5. Cellobiose Glucohydrolase, EC 3.2.1.21
   CELB + H2O <-> 2 beta-D-Glucose  (cytosol)
   Genes: noa:BKM31_32915 or now:GBF35_11770

6. Hexokinase, EC 2.7.1.1, 2.7.1.4
   ATP + FRUCTOSE <-> ADP + H+ + 6-O-phosphonato-beta-D-fructofuranose  (cytosol)
   Genes: gva:HMPREF0424_0462

7. beta-D-Glucose 1-phosphate 1,6-phosphomutase, EC 5.4.2.6
   beta-D-Glucose 1-phosphate <-> beta-D-Glucose 6-phosphate  (cytosol)
   Genes: aarg:Aargi30884_05980 or ten:LPB136_00685

8. D-Glucoside glucohydrolase, EC 3.2.1.21
   D-Glucoside + H2O <-> ROH + D-Glucose  (cytosol)
   Genes: noa:BKM31_32915 or now:GBF35_11770

9. Maltose alpha-D-glucosylmutase, EC 5.4.99.16
   Maltose <-> TRHL  (cytosol)
   Genes: gva:HMPREF0424_1294